One subsystem of Path2Models BMID000000142816, a genome-scale metabolic model of Staphylococcus aureus (strain TCH60): 6 reactions and 7 genes.
The model assigns no subsystems; reactions are grouped by the KEGG pathway of their KEGG reaction, so a group may be only a fragment of its pathway. Arrows are two-way because the pipeline did not curate directions.

1. Acetyl-CoA:acetyl-CoA C-acetyltransferase, EC 2.3.1.16, 2.3.1.9
   CoA + acetoacetyl-CoA(4-) ⇌ 2 acetyl-CoA(4-)  (intracellular)
   Genes: HMPREF0772_10140 or HMPREF0772_12613

2. R02670, EC 1.11.1.21, 1.11.1.6
   2 H(+) + 2 hydrogen peroxide + 2 superoxide + Cinnavalininate ⇌ 2 3-hydroxyanthranilate + 4 dioxygen  (intracellular)
   Genes: HMPREF0772_11874

3. 3-(indol-3-yl)pyruvate carboxy-lyase [(2-indol-3-yl)acetaldehyde-forming], EC 4.1.1.43, 4.1.1.74
   H(+) + 3-(indol-3-yl)pyruvate ⇌ CO(2) + indole-3-acetaldehyde  (intracellular)
   Genes: HMPREF0772_10311

4. Glutaryl-CoA:(acceptor) 2,3-oxidoreductase (decarboxylating), EC 1.3.8.6, 1.3.99.7
   CO(2) + crotonoyl-CoA(4-) + a reduced electron-transfer flavoprotein ⇌ Electron-transferring flavoprotein + glutaryl-CoA(5-)  (intracellular)
   Genes: HMPREF0772_10272

5. 2-oxoadipate dehydrogenase complex, EC 1.2.1.52, 1.2.4.2, 1.8.1.4, 2.3.1.61
   CoA + 2-oxoadipate(2-) + NAD(+) ⇌ NADH(2-) + CO(2) + glutaryl-CoA(5-)  (intracellular)
   Genes: HMPREF0772_11796

6. (S)-3-Hydroxybutanoyl-CoA:NAD+ oxidoreductase, EC 1.1.1.157, 1.1.1.211, 1.1.1.35
   H(+) + NADH(2-) + acetoacetyl-CoA(4-) ⇌ (S)-3-hydroxybutanoyl-CoA(4-) + NAD(+)  (intracellular)
   Genes: HMPREF0772_10273

Subsystem: Tryptophan metabolism